Propanoate metabolism - Bartonella sp. JB15
KEGG pathway bart00640
Organism: Bartonella sp. JB15 (Prokaryotes > Bacteria > Alphaproteobacteria > Bartonella)
Derived from the reference map by orthology, which does not show that the pathway is active here.
Class: Metabolism > Carbohydrate metabolism

## Reactions
* (Z)-But-2-ene-1,2,3-tricarboxylate <=> (2S,3R)-3-Hydroxybutane-1,2,3-tricarboxylate. (2S,3R)-3-Hydroxybutane-1,2,3-tricarboxylate <=> (Z)-But-2-ene-1,2,3-tricarboxylate + H2O (R04425, EC 4.2.1.99). Catalysed by aconitate hydratase A / 2-methylisocitrate dehydratase: BJB15x_013350.
* Enzyme N6-(dihydrolipoyl)lysine => Enzyme N6-(lipoyl)lysine. Enzyme N6-(dihydrolipoyl)lysine + NAD+ <=> Enzyme N6-(lipoyl)lysine + NADH + H+ (R07618, EC 1.8.1.4). Catalysed by dihydrolipoyl dehydrogenase: BJB15x_004390, BJB15x_012070.
* Acetyl-CoA => Malonyl-CoA. ATP + Acetyl-CoA + HCO3- <=> ADP + Orthophosphate + Malonyl-CoA (R00742, EC 6.4.1.2). Catalysed by acetyl-CoA carboxylase, biotin carboxylase subunit: BJB15x_006590; acetyl-CoA carboxylase carboxyl transferase subunit alpha: BJB15x_011990; acetyl-CoA carboxylase carboxyl transferase subunit beta: BJB15x_012580; acetyl-CoA carboxylase biotin carboxyl carrier protein: BJB15x_006610.
* Succinate <=> Succinyl-CoA. ATP + Succinate + CoA <=> ADP + Orthophosphate + Succinyl-CoA (R00405, EC 6.2.1.5). Catalysed by succinyl-CoA synthetase alpha subunit: BJB15x_012100; succinyl-CoA synthetase beta subunit: BJB15x_012110.
